Pyrimidine metabolism in Gardnerella vaginalis JCP8151A
Subsystem of 1261067.4 (emmamglass/bacterialvaginosis_interactions), a genome-scale metabolic model of Gardnerella vaginalis JCP8151A. It holds 33 reactions and 35 genes.
The model file names no subsystems; reactions are grouped by the subsystem or pathway that their identifiers have in BiGG, VMH, KEGG or MetaCyc, so a group may be only a fragment of its pathway.
Gene identifiers with a prefix, such as gvg:HMPREF0421_20750, appear to be sequence matches in KEGG and can belong to other species.

- Orotidylic acid + H+ -> UMP + CO2 in the cytosol. ODCase (EC 4.1.1.23), encoded by gvg:HMPREF0421_20750 or gvh:HMPREF9231_0805.
- ATP + H+ + UMP <-> ADP + UDP in the cytosol. Ump Kinase (EC 2.7.4.14, 2.7.4.22, 2.7.4.4), encoded by ske:Sked_19860 or gvg:HMPREF0421_20809.
- H2O + UMP -> Phosphate + Uridine in the cytosol. Rxnqt-4150 (EC 3.1.3.5), encoded by bih:BIP78_1623.
- Uridine + Phosphate <-> Uracil + Ribose 1-phosphate in the cytosol. Uridine:Phosphate Alpha-D-Ribosyltransferase (EC 2.4.2.2, 2.4.2.3), encoded by psyt:DSAG12_03462.
- Deoxyuridine + Phosphate <-> Uracil + deoxyribose-1-phosphate in the cytosol. deoxyuridine:orthophosphate 2-deoxy-D-ribosyltransferase (EC 2.4.2.1, 2.4.2.23, 2.4.2.3), encoded by psyt:DSAG12_03462.
- Uracil + PRPP -> PPi + H+ + UMP in the cytosol. UMP diphosphorylase (EC 2.4.2.9), encoded by gvg:HMPREF0421_20089.
- UppppU + H2O -> UTP + H+ + UMP in the cytosol. P1,P4-Bis(5'-Uridyl)-Tetraphosphate Uridylohydrolase (EC 3.6.1.17), encoded by pas:Pars_2202.
- H2O + CTP + H+ <-> NH3 + UTP in the cytosol. CTP aminohydrolase (EC 3.5.4.13), encoded by gvh:HMPREF9231_0072.
- H2O + ATP + L-Glutamine + UTP -> ADP + Phosphate + L-Glutamate + CTP + 2 H+ in the cytosol. CTP synthase (EC 6.3.4.2), encoded by gvg:HMPREF0421_21084.
- ATP + NH3 + UTP -> ADP + Phosphate + CTP + 2 H+ in the cytosol. Utp:Ammonia Ligase (Adp-Forming) (EC 6.3.4.2), encoded by gvg:HMPREF0421_21084.
- PPi + H+ + Orotidylic acid <-> Orotate + PRPP in the cytosol. OPRT (EC 2.4.2.10), encoded by gva:HMPREF0424_0921 or bla:BLA_0674.
- S-Dihydroorotate + Chinone <-> Quinol + Orotate in the cytosol. (S)-dihydroorotate:quinone oxidoreductase (EC 1.3.5.2), encoded by gvh:HMPREF9231_1161.
- NAD + S-Dihydroorotate <-> NADH + H+ + Orotate in the cytosol. (S)-Dihydroorotate:Nad+ Oxidoreductase (EC 1.3.1.14, 1.3.3.2), encoded by tsu:Tresu_2513 or gvg:HMPREF0421_20752.
- Pseudouridine + ATP <-> Pseudouridine 5'-phosphate + ADP + H+ in the cytosol. ATP:pseudouridine 5'-phosphotransferase (EC 2.7.1.83), encoded by gvg:HMPREF0421_21148.
- H2O + 2 ATP + L-Glutamine + H2CO3 -> Carbamoylphosphate + 2 ADP + Phosphate + L-Glutamate + 2 H+ in the cytosol. CARBPSYN-RXN (EC 6.3.5.5), encoded by gvg:HMPREF0421_20757 or haxi:HAALTHF_04080n or gvg:HMPREF0421_20758.
- L-Aspartate + Carbamoylphosphate -> N-Carbamoyl-L-aspartate + Phosphate + H+ in the cytosol. ASPCARBTRANS-RXN (EC 2.1.3.2), encoded by gvg:HMPREF0421_20748.
- H+ + N-Carbamoyl-L-aspartate <-> H2O + S-Dihydroorotate in the cytosol. Dihydroorotase (EC 3.5.2.3), encoded by gvg:HMPREF0421_20749.
- ATP + CMP + H+ <-> ADP + CDP in the cytosol. Cytidylate Kinase (EC 2.7.4.14, 2.7.4.25), encoded by ske:Sked_19860.
- CDP + trdrd <-> dCDP + H2O + trdox in the cytosol. 2'-Deoxycytidine diphosphate:oxidized-thioredoxin 2'-oxidoreductase (EC 1.17.4.1), encoded by gva:HMPREF0424_0176 or mev:Metev_0772 or gvh:HMPREF9231_0189 or jpo:G7058_09485.
- dCMP + ATP + H+ <-> ADP + dCDP in the cytosol. Cytidylate Kinase (EC 2.7.4.14, 2.7.4.25), encoded by ske:Sked_19860.
- UDP + trdrd <-> dUDP + H2O + trdox in the cytosol. 2'-Deoxyuridine 5'-diphosphate:oxidized-thioredoxin (EC 1.17.4.1), encoded by gva:HMPREF0424_0176 or mev:Metev_0772 or gvh:HMPREF9231_0189 or jpo:G7058_09485.
- ATP + H+ + dUMP <-> ADP + dUDP in the cytosol. ATP:dUMP phosphotransferase (EC 2.7.4.4, 2.7.4.9), encoded by gvg:HMPREF0421_20269.
- ATP + dUDP <-> ADP + dUTP in the cytosol. Atp:Dudp Phosphotransferase (EC 2.7.4.6), no gene assigned.
- dUTP + H2O -> dUMP + PPi + 2 H+ in the cytosol. Dutp Pyrophosphatase (EC 3.6.1.19, 3.6.1.23), encoded by gvh:HMPREF9231_1158 or cst:CLOST_0588 or gvg:HMPREF0421_20624.
- 5-10-Methylenetetrahydrofolate + dUMP -> dTMP + Dihydrofolate in the cytosol. 5,10-Methylenetetrahydrofolate:dUMP C-methyltransferase (EC 2.1.1.45), encoded by gvg:HMPREF0421_20547.
- ATP + H+ + dTMP <-> dTDP + ADP in the cytosol. Thymidylate Kinase (EC 2.7.4.12, 2.7.4.13, 2.7.4.9), encoded by gvg:HMPREF0421_20269.
- H2O + dTMP -> Thymidine + Phosphate in the cytosol. 5'-nucleotidase (dTMP) (EC 3.1.3.35, 3.1.3.5), encoded by bih:BIP78_1623.
- H2O + dUMP -> Phosphate + Deoxyuridine in the cytosol. 5'-Nucleotidase (Dump) (EC 3.1.3.5), encoded by bih:BIP78_1623.
- dCTP + H2O + H+ <-> NH3 + dUTP in the cytosol. Dctp Deaminase (EC 3.5.4.13), encoded by gvh:HMPREF9231_0072.
- NADPH + H+ + trdox <-> NADP + trdrd in the cytosol. Thioredoxin Reductase (Nadph) (EC 1.6.4.5, 1.8.1.9), encoded by gvg:HMPREF0421_20118 or psyh:D0S48_18060 or tsm:ASU32_13775 or cmr:Cycma_1744.
- H2O + CMP <-> Cytosine + alpha-D-Ribose 5-phosphate in the cytosol. Cytidine-5'-Monophosphate Phosphoribohydrolase (EC 3.2.2.10), encoded by prag:EKN56_03970.
- H2O + dCMP -> Deoxycytidine + Phosphate in the cytosol. 5'-Nucleotidase (Dcmp) (EC 3.1.3.-, 3.1.3.5), encoded by bih:BIP78_1623.
- H2O + CMP -> Cytidine + Phosphate in the cytosol. Cytidine-5'-Monophosphate Phosphohydrolase (EC 3.1.3.5, 3.1.3.91), encoded by bih:BIP78_1623.

Genes: gvg:HMPREF0421_20750, gvh:HMPREF9231_0805, gva:HMPREF0424_0176, mev:Metev_0772, gvh:HMPREF9231_0189, jpo:G7058_09485, pas:Pars_2202, gvh:HMPREF9231_1158, cst:CLOST_0588, gvg:HMPREF0421_20624, psyt:DSAG12_03462, gva:HMPREF0424_0921, bla:BLA_0674, gvg:HMPREF0421_21148, gvg:HMPREF0421_20118, psyh:D0S48_18060, tsm:ASU32_13775, cmr:Cycma_1744, gvg:HMPREF0421_20547, gvh:HMPREF9231_1161, gvg:HMPREF0421_20757, haxi:HAALTHF_04080n, gvg:HMPREF0421_20758, ske:Sked_19860, gvg:HMPREF0421_20809, gvg:HMPREF0421_20269, tsu:Tresu_2513, gvg:HMPREF0421_20752, gvh:HMPREF9231_0072, gvg:HMPREF0421_20748, gvg:HMPREF0421_20089, prag:EKN56_03970, gvg:HMPREF0421_20749, bih:BIP78_1623, gvg:HMPREF0421_21084